One subsystem of SRR9206184.asm1 (Gibbons-Lab/2021_microbiome_course_data), a genome-scale metabolic model of an organism or community that the file does not name: 3 reactions and 3 genes.
The model file names no subsystems; reactions are grouped by the subsystem or pathway that their identifiers have in BiGG, VMH, KEGG or MetaCyc, so a group may be only a fragment of its pathway.

1. Geranylgeranyltranstransferase, EC 2.5.1.81
   Geranylgeranyl diphosphate + Isopentenyl diphosphate => All trans Pentaprenyl diphosphate + Diphosphate  (cytosol)
   Genes: k141_112_184 or k141_38_6

2. Trans pentaprenyltranstransferase, EC 2.5.1.-
   Isopentenyl diphosphate + All trans Pentaprenyl diphosphate => All trans Hexaprenyl diphosphate + Diphosphate  (cytosol)
   Genes: k141_38_6

3. 2C-methyl-D-erythritol 2,4 cyclodiphosphate dehydratase
   2-C-methyl-D-erythritol 2,4-cyclodiphosphate + NADPH => 1-hydroxy-2-methyl-2-(E)-butenyl 4-diphosphate + H2O + NADP+  (cytosol)
   Genes: k141_34_2

Genes: k141_112_184, k141_38_6, k141_34_2

Subsystem: Terpenoid backbone biosynthesis